Vitamin B12 metabolism in Mitsuokella jalaludinii DSM 13811
Subsystem of AGORA2 Mitsuokella jalaludinii DSM 13811, a genome-scale metabolic model of Mitsuokella jalaludinii DSM 13811, version 2.01. It holds 30 reactions and 22 genes.
Reactions are grouped by the subsystem they have in other AGORA2 strains.

reaction | equation | compartment | EC | gene rule | PMID
CBIAT: Cobinamide adenyltransferase | ATP + Cobinamide + H+ <=> Adenosyl cobinamide + triphosphate(5-) | cytoplasm | 2.5.1.17 | g.241944.CDS.1527 | -
ADOCBIK: Adenosyl cobinamide kinase | Adenosyl cobinamide + ATP => Adenosyl cobinamide phosphate + ADP + H+ | cytoplasm | 2.7.1.156 | g.241944.CDS.982 or g.241944.CDS.1555 or g.241944.CDS.1006 | -
ACBIPGT: Adenosyl cobinamide phosphate guanyltransferase | Adenosyl cobinamide phosphate + GTP + H+ => Adenosine-GDP-cobinamide + Diphosphate | cytoplasm | 2.7.1.156 | g.241944.CDS.982 | -
ADOCBLS: Adenosylcobalamin 5-phosphate synthase | Adenosine-GDP-cobinamide + N1-(alpha-D-ribosyl)-5,6-dimethylbenzimidazole => Adenosylcobalamin + GMP + H+ | cytoplasm | 3.1.3.73 | g.241944.CDS.1919 | -
ADOCBIK2: Adenosyl cobinamide kinase (GTP) | Adenosyl cobinamide + GTP => Adenosyl cobinamide phosphate + GDP + H+ | cytoplasm | 2.7.1.156 | g.241944.CDS.982 or g.241944.CDS.1006 or g.241944.CDS.1555 | -
CYRDAAT: cob(I)yrinic acid a,c-diamide adenosyltransferase | ATP + Cob(I)yrinate a,c diamide + H+ => Adenosyl cobyrinate diamide + triphosphate(5-) | cytoplasm | 2.5.1.17 | g.241944.CDS.1527 | -
ADCYRS: adenosylcobyric acid synthase (glutamine-hydrolysing) | Adenosyl cobyrinate diamide + 4 ATP + 4 L-glutamine + 4 H2O => adenosyl-cobyric acid + 4 ADP + 4 L-glutamate + 4 H+ + 4 phosphate | cytoplasm | 6.3.5.10 | g.241944.CDS.1672 | -
ADCPS1: adenosylcobinamide-phosphate synthase | adenosyl-cobyric acid + 1-Aminopropan-2-ol + ATP => Adenosyl cobinamide + ADP + H+ + phosphate | cytoplasm | 6.3.1.10 | g.241944.CDS.1550 | -
ADCPS2: adenosylcobinamide-phosphate synthase | adenosyl-cobyric acid + D-1-Aminopropan-2-ol O-phosphate + ATP => Adenosyl cobinamide phosphate + ADP + H+ + phosphate | cytoplasm | 6.3.1.10 | g.241944.CDS.1550 | -
PC17M: precorrin-3B C17-methyltransferase | S-Adenosyl-L-methionine + Precorrin 3B => S-Adenosyl-L-homocysteine + 3 H+ + Precorrin 4 | cytoplasm | 2.1.1.131 | g.241944.CDS.1635 | -
P1CM: S adenosyl L methionine precorrin 1 C methyltransferase | S-Adenosyl-L-methionine + Precorrin 1 <=> S-Adenosyl-L-homocysteine + dihydrosirohydrochlorin | cytoplasm | - | g.241944.CDS.1163 | -
UPP3MT3: S adenosyl L methionine uroporphyrinogen III C methyltransferase | S-Adenosyl-L-methionine + Uroporphyrinogen III <=> S-Adenosyl-L-homocysteine + H+ + Precorrin 1 | cytoplasm | - | g.241944.CDS.1163 | -
PC20M: precorrin-2 C20-methyltransferase | S-Adenosyl-L-methionine + dihydrosirohydrochlorin => S-Adenosyl-L-homocysteine + H+ + Precorrin 3 A | cytoplasm | 2.1.1.130 | g.241944.CDS.159 | -
PC11M: precorrin-4 C11-methyltransferase | S-Adenosyl-L-methionine + Precorrin 4 => S-Adenosyl-L-homocysteine + H+ + Precorrin 5 | cytoplasm | 2.1.1.133 | g.241944.CDS.967 | -
PC6AR: precorrin-6A reductase | H+ + NADPH + Precorrin 6A => NADP+ + Precorrin 6B | cytoplasm | 1.3.1.54 | g.241944.CDS.1085 | -
PC6YM: precorrin-6Y C5,15-methyltransferase (decarboxylating) | 2 S-Adenosyl-L-methionine + Precorrin 6B => 2 S-Adenosyl-L-homocysteine + CO2 + 2 H+ + Precorrin 8 | cytoplasm | 2.1.1.132 | g.241944.CDS.1104 or g.241944.CDS.1540 | -
PC8XM: precorrin-8X methylmutase | H+ + Precorrin 8 => Hydrogenobyrinate | cytoplasm | 5.4.1.2 | g.241944.CDS.1710 | -
R05224: Hydrogenobyrinate  <=> Hydrogenobyrinate a,c diamide | 2 ATP + 2 L-glutamine + H2O + Hydrogenobyrinate => 2 ADP + 2 L-glutamate + H+ + Hydrogenobyrinate a,c diamide + Diphosphate | cytoplasm | 6.3.5.9, 6.3.5.11 | g.241944.CDS.1254 | -
RZ5PP: alpha-ribazole 5-phosphate phosphatase | N1-(5-Phospho-alpha-D-ribosyl)-5,6-dimethylbenzimidazole + H2O => phosphate + N1-(alpha-D-ribosyl)-5,6-dimethylbenzimidazole | cytoplasm | 3.1.3.- | g.241944.CDS.1558 | -
SHCHCC2: sirohydrochlorin cobaltochelatase, irreversible | Co2+ + sirohydrochlorin => cobalt-precorrin 2 + H+ | cytoplasm | 4.99.1.3 | g.241944.CDS.4 or g.241944.CDS.307 | -
CPC2MT: precorrin-2 C20-methyltransferase | S-Adenosyl-L-methionine + cobalt-precorrin 2 => S-Adenosyl-L-homocysteine + cobalt-precorrin 3 + H+ | cytoplasm | 2.1.1.130 | g.241944.CDS.159 | -
CPC3MT: precorrin-3B C17-methyltransferase | S-Adenosyl-L-methionine + cobalt-precorrin 3 => S-Adenosyl-L-homocysteine + cobalt-precorrin 4 | cytoplasm | 2.1.1.131 | g.241944.CDS.1635 | -
CPC4MT: precorrin-4 C11-methyltransferase | S-Adenosyl-L-methionine + cobalt-precorrin 4 => S-Adenosyl-L-homocysteine + cobalt-precorrin 5 + H+ | cytoplasm | 2.1.1.133 | g.241944.CDS.967 | -
CPC5MT1: Precorrin-5 C1-methyltransferase, step 1 | cobalt-precorrin 5 + H2O => Acetaldehyde + Cobalt-precorrin-5b + H+ | cytoplasm | - | g.241944.CDS.1548 | -
CPC5MT2: Precorrin-5 C1-methyltransferase, step 2 | S-Adenosyl-L-methionine + Cobalt-precorrin-5b => S-Adenosyl-L-homocysteine + cobalt-precorrin 6 | cytoplasm | - | g.241944.CDS.1891 | -
CPC6R: precorrin-6A reductase | cobalt-precorrin 6 + H+ + NADPH => cobalt-dihydro-precorrin 6 + NADP+ | cytoplasm | 1.3.1.54 | g.241944.CDS.1085 | -
CPC6MT: precorrin-6Y C5,15-methyltransferase (decarboxylating) | 2 S-Adenosyl-L-methionine + cobalt-dihydro-precorrin 6 => 2 S-Adenosyl-L-homocysteine + CO2 + cobalt-precorrin 8 + H+ | cytoplasm | 2.1.1.132 | g.241944.CDS.1104 | -
CPC8MM: precorrin-8X methylmutase | cobalt-precorrin 8 <=> Cobyrinate | cytoplasm | 5.4.1.2 | g.241944.CDS.1710 | -
CYRDAS: Cob(II)yrinate a,c-diamide synthase (glutamine-hydrolysing) | 2 ATP + Cobyrinate + 2 L-glutamine + H2O => 2 ADP + Cob(II)yrinate a,c diamide + 2 L-glutamate + H+ + Diphosphate | cytoplasm | 6.3.1.- | g.241944.CDS.1254 | -
THRPD: threonine-phosphate decarboxylase | H+ + L-Threonine O-3-phosphate => D-1-Aminopropan-2-ol O-phosphate + CO2 | cytoplasm | 4.1.1.81 | g.241944.CDS.1892 | -

Genes: g.241944.CDS.982, g.241944.CDS.1550, g.241944.CDS.1672, g.241944.CDS.1555, g.241944.CDS.1006, g.241944.CDS.1919, g.241944.CDS.1527, g.241944.CDS.159, g.241944.CDS.1635, g.241944.CDS.967, g.241944.CDS.1548, g.241944.CDS.1891, g.241944.CDS.1104, g.241944.CDS.1085, g.241944.CDS.1710, g.241944.CDS.1254, g.241944.CDS.1163, g.241944.CDS.1540, g.241944.CDS.1558, g.241944.CDS.4, g.241944.CDS.307, g.241944.CDS.1892